Vitamin B6 metabolism in Gynuella sunshinyii YC6258
Subsystem of KBase model GCF_000940805.1, a genome-scale metabolic model of Gynuella sunshinyii YC6258. It holds 9 reactions and 8 genes.
The model file names no subsystems; reactions are grouped by the subsystem or pathway that their identifiers have in BiGG, VMH, KEGG or MetaCyc, so a group may be only a fragment of its pathway.

reaction | equation | compartment | EC | gene rule | PMID
rxn04070_c0: pyridoxine 5'-phosphate synthase | 1-deoxy-D-xylulose5-phosphate + 3-Amino-2-oxopropyl phosphate => 2 H2O + Phosphate + H+ + Pyridoxine phosphate | cytosol | 2.6.99.2 | YC6258_RS05400 | -
rxn00209_c0: Pyridoxine 5-phosphate:oxygen oxidoreductase (deaminating) | O2 + Pyridoxine phosphate => Pyridoxal phosphate + H2O2 | cytosol | 1.4.3.5 | YC6258_RS19845 | -
rxn01331_c0: D-erythrose 4-phosphate:NAD+ oxidoreductase | H2O + NAD + D-Erythrose4-phosphate => NADH + 2 H+ + 4-Phosphoerythronate | cytosol | 1.2.1.72 | YC6258_RS15600 and YC6258_RS13040 | -
rxn02939_c0: 4-phospho-D-erythronate:NAD+ 2-oxidoreductase | NAD + 4-Phosphoerythronate <=> NADH + H+ + 2-Oxo-3-hydroxy-4-phosphobutanoate | cytosol | 1.1.1.290 | YC6258_RS12965 | -
rxn03445_c0: O-Phospho-4-hydroxy-L-threonine:2-oxoglutarate aminotransferase | 2-Oxoglutarate + 4-(Phosphonooxy)-threonine <=> L-Glutamate + 2-Oxo-3-hydroxy-4-phosphobutanoate | cytosol | 2.6.1.52 | YC6258_RS19800 | -
rxn00208_c0: Pyridoxamine-5'-phosphate:oxygen oxidoreductase (deaminating) | H2O + O2 + Pyridoxamine phosphate => NH3 + Pyridoxal phosphate + H2O2 | cytosol | 1.4.3.5 | YC6258_RS19845 | -
rxn03951_c0: NAD-dependent threonine 4-phosphate dehydrogenase | NAD + 4-(Phosphonooxy)-threonine <=> NADH + H+ + 2-Amino-3-oxo-4-phosphonooxybutyrate | cytosol | 1.1.1.262 | YC6258_RS09605 | -
rxn03446_c0: O-Phospho-4-hydroxy-L-threonine phospho-lyase (adding water) | H2O + 4-(Phosphonooxy)-threonine => Phosphate + 4-Hydroxy-L-threonine | cytosol | 4.2.3.1 | YC6258_RS10810 | -
rxn05144_c0: Pyridoxal 5-phosphate synthase | L-Glutamine + Glyceraldehyde3-phosphate + D-Ribulose5-phosphate => 3 H2O + Phosphate + Pyridoxal phosphate + L-Glutamate + H+ | cytosol | - | - | -

Genes: YC6258_RS05400, YC6258_RS15600, YC6258_RS13040, YC6258_RS19845, YC6258_RS09605, YC6258_RS12965, YC6258_RS10810, YC6258_RS19800